Path2Models BMID000000141452: Reactions with no subsystem (part 2 of 4)
Organism: Desulfovibrio salexigens (strain ATCC 14822 / DSM 2638 / NCIB 8403 / VKM B-1763)
618 reactions and 465 genes.

reaction | equation | compartment | EC | gene rule | PMID
MNXR49618_i | an L-cysteine desulfurase + S-sulfanyl-[acceptor] ⇌ an [L-cysteine desulfurase]-S-sulfanyl-L-cysteine + a sulfur acceptor | intracellular | - | MetaCyc_GHES_142_MONOMER | -
MNXR24160_i | L-cysteine zwitterion + an L-cysteine desulfurase ⇌ L-alanine zwitterion + an [L-cysteine desulfurase]-S-sulfanyl-L-cysteine | intracellular | 2.8.1.7 | MetaCyc_GHES_142_MONOMER | -
MNXR22265_i | AMP + an L-cysteine desulfurase + a thiocarboxy-adenylated-[ThiS-Protein] ⇌ an [L-cysteine desulfurase]-S-sulfanyl-L-cysteine + a carboxy-adenylated-[ThiS sulfur-carrier protein] | intracellular | - | - | -
MNXR24017_i | diphosphate(3-) + a carboxy-adenylated-[ThiS sulfur-carrier protein] ⇌ a ThiS sulfur-carrier protein + ATP | intracellular | 2.7.7.73 | - | -
MNXR24802_i | 2-iminoacetate + 1-deoxy-D-xylulose 5-phosphate(2-) + a thiocarboxy-adenylated-[ThiS-Protein] ⇌ a ThiS sulfur-carrier protein + 2 H2O + (R,Z)- 2-(2-carboxy-4-methylthiazol-5(2H)-ylidene)ethyl phosphate | intracellular | 2.8.1.10 | - | -
MNXR62641_i | 2 H(+) + 2-Methyl-4-amino-5-hydroxymethylpyrimidine diphosphate + (R,Z)- 2-(2-carboxy-4-methylthiazol-5(2H)-ylidene)ethyl phosphate ⇌ diphosphate(3-) + CO(2) + thiamine(1+) monophosphate(2-) | intracellular | 2.5.1.3 | MetaCyc_GHES_2715_MONOMER | -
MNXR55115_i | H(+) + H(+) + 3-ureido-isobutyrate + H2O ⇌ CO(2) + NH4(+) + (R)-3-aminoisobutyric acid zwitterion | intracellular | 3.5.1.6 | - | -
MNXR61836_i | H(+) + glycine + succinyl-CoA ⇌ CoA + CO(2) + 5-aminolevulinate | intracellular | 2.3.1.37 | - | -
MNXR63788_i | H(+) + a palmitoyl-[acp] + malonyl-CoA ⇌ a 3-oxo-stearoyl-[acp] + CoA + CO(2) | intracellular | 2.3.1.41 | MetaCyc_GHES_531_MONOMER or MetaCyc_GHES_546_MONOMER or MetaCyc_GHES_548_MONOMER or MetaCyc_GHES_669_MONOMER | -
RXN3O-1803 | a palmitoyl-[acp] + a malonyl-[acp] ⇌ a 3-oxo-stearoyl-[acp] + CO(2) + holo-[acyl-carrier protein] | intracellular | - | MetaCyc_GHES_531_MONOMER or MetaCyc_GHES_546_MONOMER or MetaCyc_GHES_548_MONOMER | -
MNXR23932_i | H(+) + a 3-oxo-stearoyl-[acp] + NADPH ⇌ a (R)-3-hydroxystearoyl-[acp] + NADP(+) | intracellular | 1.1.1.100 | MetaCyc_GHES_668_MONOMER | -
MNXR23933_i | a trans-octadec-2-enoyl-[acp] + H2O ⇌ a (R)-3-hydroxystearoyl-[acp] | intracellular | 4.2.1.59 | - | -
MNXR20356_i | H(+) + an oxidized flavodoxin + NADPH ⇌ a reduced flavodoxin + NADP(+) | intracellular | 1.18.1.2 | MetaCyc_GHES_3597_MONOMER | -
MNXR24366_i | H2O + dGTP(3-) + an oxidized flavodoxin ⇌ a reduced flavodoxin + GTP | intracellular | - | - | -
MNXR49917_i | S-adenosyl-L-methionine + a reduced flavodoxin + a [formate C acetyltransferase]-glycine ⇌ a [formate C acetyltransferase]-glycin -2-yl radical + a flavodoxin semiquinone + 5'-deoxyadenosine + L-methionine zwitterion | intracellular | 1.97.1.4 | MetaCyc_GHES_477_MONOMER or MetaCyc_GHES_2128_MONOMER or MetaCyc_GHES_3634_MONOMER | -
MNXR49040_i | H(+) + biotin + 2 5'-deoxyadenosine + 2 L-methionine zwitterion + an unsulfurated sulfur acceptor ⇌ dethiobiotin(1-) + 2 S-adenosyl-L-methionine + S-sulfanyl-[acceptor] | intracellular | 2.8.1.6 | MetaCyc_GHES_376_MONOMER or MetaCyc_GHES_3049_MONOMER | -
MNXR62633_i | H(+) + L-cysteine zwitterion + a sulfur acceptor ⇌ L-alanine zwitterion + S-sulfanyl-[acceptor] | intracellular | 2.8.1.7 | MetaCyc_GHES_142_MONOMER | -
MNXR49832_i | L-cysteine zwitterion + a [ThiI sulfur-carrier protein]-L-cysteine ⇌ a [ThiI sulfur-carrier protein]-S-sulfanylcysteine + L-alanine zwitterion | intracellular | 2.8.1.7 | MetaCyc_GHES_142_MONOMER | -
MNXR24016_i | a ThiI sulfur-carrier protein + AMP + a thiocarboxy-adenylated-[ThiS-Protein] ⇌ a [ThiI sulfur-carrier protein]-S-sulfanylcysteine + a carboxy-adenylated-[ThiS sulfur-carrier protein] | intracellular | - | - | -
MNXR57540_i | H(+) + S-adenosyl-L-homocysteine + N1-methylguanine37 in tRNA ⇌ guanine37 in tRNA + S-adenosyl-L-methionine | intracellular | 2.1.1.228 | MetaCyc_GHES_205_MONOMER | -
MNXR59168_i: S-adenosyl-L-methionine:tRNA 5-methylaminomethyl-2-thiouridine methyltransferase | H(+) + S-adenosyl-L-homocysteine + tRNA containing 5-methylaminomethyl-2-thiouridylate ⇌ S-adenosyl-L-methionine + a tRNA containing 5-aminomethyl-2-thiouridine | intracellular | 2.1.1.61 | MetaCyc_GHES_1604_MONOMER | -
MNXR4115_i | H(+) + precorrin-3A(7-) + S-adenosyl-L-homocysteine ⇌ S-adenosyl-L-methionine + precorrin-2(7-) | intracellular | 2.1.1.130 | MetaCyc_GHES_2352_MONOMER | -
MNXR63613_i | 4 H(+) + cobalt-precorrin-2 ⇌ precorrin-2(7-) + Co(2+) | intracellular | 4.99.1.3 | MetaCyc_GHES_2872_MONOMER or MetaCyc_GHES_2356_MONOMER | -
MNXR61936_i | 2 H(+) + NADH(2-) + sirohydrochlorin ⇌ H(+) + precorrin-2(7-) + NAD(+) | intracellular | 1.3.1.76 | MetaCyc_GHES_2003_MONOMER | -
MNXR23952_i | H(+) + NADH(2-) + a trans dodec-2-enoyl-[acp] ⇌ a dodecanoyl-[acp] + NAD(+) | intracellular | 1.3.1.9 | - | -
MNXR37884_i | CO(2) + a 3-oxo-myristoyl-[acp] + holo-[acyl-carrier protein] ⇌ a dodecanoyl-[acp] + a malonyl-[acp] | intracellular | 2.3.1.41 | - | -
MNXR64047_i | a cis-delta13-C32:1-[acp] + a malonyl-[acp] ⇌ a cis-delta15-3-oxo-C34:1-[acp] + CO(2) + holo-[acyl-carrier protein] | intracellular | 2.3.1.41 | MetaCyc_GHES_669_MONOMER | -
MNXR64051_i | H(+) + a cis-delta15-3-oxo-C34:1-[acp] + NADPH ⇌ a cis-delta15-3-hydroxyC34:1-[acp] + NADP(+) | intracellular | 1.1.1.100 | MetaCyc_GHES_668_MONOMER | -
MNXR36761_i | H2O + NADP(+) + 6-methoxy-2-octaprenylhydroquinone ⇌ H(+) + 2-methoxy-6-(all-trans-octaprenyl)phenol + dioxygen + NADPH | intracellular | 1.14.13.- | - | -
MNXR4893_i: superoxide:superoxide oxidoreductase | 2 H(+) + 2 superoxide ⇌ hydrogen peroxide + dioxygen | intracellular | 1.15.1.1 | - | -
MNXR19333_i | nitroethane + dioxygen ⇌ nitrite + acetaldehyde + MNXM9214_i | intracellular | 1.13.12.16 | MetaCyc_GHES_2784_MONOMER | -
MNXR1047_i | 2 H2O + acetaldehyde ⇌ hydrogen peroxide + ethanol | intracellular | 1.11.1.6 | MetaCyc_GHES_1292_MONOMER | -
MNXR23435_i | ethanol + phosphate ⇌ ethyl phosphate(2-) + H2O | intracellular | 3.1.3.1 | MetaCyc_GHES_1768_MONOMER or MetaCyc_GHES_2088_MONOMER | -
MNXR63891_i | 2-amino-3-hydroxybutanoic acid ⇌ glycine + acetaldehyde | intracellular | 4.1.2.5 | MetaCyc_GHES_1095_MONOMER | -
MNXR9226_i | H2O + cobalt-precorrin-5A ⇌ H(+) + cobalt-precorrin-5B + acetaldehyde | intracellular | 3.7.1.12 | MetaCyc_GHES_764_MONOMER | -
MNXR9218_i | 2 H(+) + S-adenosyl-L-homocysteine + cobalt-precorrin-6A ⇌ S-adenosyl-L-methionine + cobalt-precorrin-5B | intracellular | 2.1.1.195 | MetaCyc_GHES_274_MONOMER | -
MNXR64212_i | H(+) + S-adenosyl-L-homocysteine + a tRNA containing 5-methyluridine54 ⇌ S-adenosyl-L-methionine + a tRNA uridine54 | intracellular | 2.1.1.35 | MetaCyc_GHES_713_MONOMER | -
MNXR61490_i | H(+) + a tRNA containing 5-methyluridine54 + (6S)-5,6,7,8-tetrahydrofolate + FAD ⇌ (6R)-5,10-methylenetetrahydrofolate + FADH2 + a tRNA uridine54 | intracellular | 2.1.1.74 | MetaCyc_GHES_2358_MONOMER | -
MNXR20390_i | a [glycine-cleavage complex H protein] N6-aminomethyldihydrolipoyl-L-lysine + (6S)-5,6,7,8-tetrahydrofolate ⇌ a [glycine-cleavage complex H protein] N6-dihydrolipoyl-L-lysine + NH4(+) + (6R)-5,10-methylenetetrahydrofolate | intracellular | 2.1.2.10 | MetaCyc_GHES_1958_MONOMER | -
MNXR23378_i | H(+) + NADH(2-) + a [glycine-cleavage complex H protein] N6-lipoyl-L-lysine ⇌ a [glycine-cleavage complex H protein] N6-dihydrolipoyl-L-lysine + NAD(+) | intracellular | 1.8.1.4 | MetaCyc_GHES_3099_MONOMER | -
MNXR64215_i | H2O + 2 NAD(+) + UDP-N-acetyl-alpha-D-mannosamine ⇌ 3 H(+) + 2 NADH(2-) + UDP-N-acetyl-beta-D-mannosaminouronate | intracellular | 1.1.1.- | MetaCyc_GHES_771_MONOMER | -
MNXR56888_i | H(+) + UDP + beta-D-ManNAcA-(1->4)-alpha-D-GlcNAc-1-diphospho-ditrans,octacis-undecaprenol ⇌ N-acetyl-D-glucosaminyldiphospho-ditrans,octacis-undecaprenol + UDP-N-acetyl-beta-D-mannosaminouronate | intracellular | 2.4.1.180 | - | -
MNXR39721_i: UDP-N-acetyl-D-glucosamine:undecaprenyl-phosphate N-acetyl-D-glucosamine phosphotransferase | UDP-N-acetyl-alpha-D-glucosamine(2-) + ditrans,octacis-undecaprenyl phosphate ⇌ N-acetyl-D-glucosaminyldiphospho-ditrans,octacis-undecaprenol + UMP(2-) | intracellular | 2.7.8.33 | - | -
MNXR37391_i | ditrans,octacis-undecaprenyl phosphate + UDP-N-acetylmuramoyl-L-alanyl-γ-D-glutamyl-L-lysyl-D-alanine ⇌ N-acetylmuramoyl-L-alanyl-γ-D-glutamyl-L-lysyl- D-alanyl-diphosphoundecaprenol + UMP(2-) | intracellular | 2.7.8.13 | MetaCyc_GHES_702_MONOMER | -
MNXR62354_i | H(+) + N-acetylmuramoyl-L-alanyl-D-glutamyl-L-lysyl-D-alanine-diphosphoundecaprenyl-N-acetylglucosamine + UDP ⇌ N-acetylmuramoyl-L-alanyl-γ-D-glutamyl-L-lysyl- D-alanyl-diphosphoundecaprenol + UDP-N-acetyl-alpha-D-glucosamine(2-) | intracellular | 2.4.1.227 | MetaCyc_GHES_699_MONOMER | -
MNXR62270_i | H(+) + N-acetylglucosamine--N-acetylmuramyl-(pentapeptide) pyrophosphoryl-decaprenol + UDP ⇌ N-acetylmuramoyl-pentapeptide-diphospho-decaprenol + UDP-N-acetyl-alpha-D-glucosamine(2-) | intracellular | 2.4.1.227 | MetaCyc_GHES_699_MONOMER | -
MNXR62269_i | UDP-N-acetylmuramoyl-L-alanyl-D-glutamyl-6-carboxy-L-lysyl-D-alanyl-D-alanine + trans,octacis-decaprenyl phosphate ⇌ N-acetylmuramoyl-pentapeptide-diphospho-decaprenol + UMP(2-) | intracellular | 2.7.8.- | MetaCyc_GHES_702_MONOMER | -
MNXR36198_i | UDP-N-acetylmuramoyl-L-alanyl-gamma-D-glutamyl-L-lysyl-D-alanyl-D-alanine(3-) + ditrans,octacis-undecaprenyl phosphate ⇌ undecaprenyldiphosphonato-N-acetylmuramoyl-L-alanyl-D-gamma-glutamyl-L-lysyl-D-alanyl-D-alanine + UMP(2-) | intracellular | 2.7.8.13 | MetaCyc_GHES_702_MONOMER | -
MNXR14429_i | H(+) + 2 H(+) + UMP(2-) + 2 phosphate ⇌ UTP (3-) + 2 H2O | intracellular | 3.1.3.2, 3.6.1.29, 3.6.1.5 | - | -
MNXR24364_i | H2O + an oxidized flavodoxin + dUTP(3-) ⇌ UTP (3-) + a reduced flavodoxin | intracellular | - | - | -
MNXR24363_i | H2O + dCTP(3-) + an oxidized flavodoxin ⇌ a reduced flavodoxin + CTP(3-) | intracellular | - | - | -
MNXR24365_i | H2O + dATP + an oxidized flavodoxin ⇌ ATP + a reduced flavodoxin | intracellular | - | - | -
MNXR62120_i | H2O + 2'-deoxyribonucleoside triphosphate + an oxidized flavodoxin ⇌ a reduced flavodoxin + ribonucleoside triphosphate | intracellular | - | MetaCyc_GHES_3027_MONOMER or MetaCyc_GHES_3619_MONOMER | -
RXN-13837 | 7-oxoheptanoyl-[acyl-carrier-protein]: + an oxidized flavodoxin + H2O ⇌ a pimelyl-[acp] + a reduced flavodoxin + H(+) | intracellular | - | - | -
MNXR21513_i | H(+) + a pimelyl-[acp] + methanol ⇌ a pimelyl-[acp] methyl ester + H2O | intracellular | 3.1.1.85 | - | -
MNXR21512_i | H(+) + an enoylpimelyl-[acp] methyl ester + NADPH ⇌ a pimelyl-[acp] methyl ester + NADP(+) | intracellular | 1.3.1.10 | - | -
MNXR64079_i | H(+) + a cis,cis-delta17,29-3-oxo-C48:2-[acp] + NADPH ⇌ a cis,cis-delta17,29-3-hydroxyC48:2-[acp] + NADP(+) | intracellular | 1.1.1.100 | MetaCyc_GHES_668_MONOMER | -
MNXR64035_i | H(+) + a cis-delta9-3-oxo-C28:1-[acp] + NADPH ⇌ a cis-delta9-3-hydroxyC28:1-[acp] + NADP(+) | intracellular | 1.1.1.100 | MetaCyc_GHES_668_MONOMER | -
MNXR64021_i | H(+) + a cis-delta11-3-oxo-C30:1-[acp] + NADPH ⇌ a cis-delta11-3-hydroxyC30:1-[acp] + NADP(+) | intracellular | 1.1.1.100 | MetaCyc_GHES_668_MONOMER | -
MNXR64043_i | H(+) + a cis-delta21-3-oxo-C40:1-[acp] + NADPH ⇌ a cis-delta21-3-hydroxyC40:1-[acp] + NADP(+) | intracellular | 1.1.1.100 | MetaCyc_GHES_668_MONOMER | -
MNXR64031_i | H(+) + a cis,cis-delta13,25-3-oxo-C44:2-[acp] + NADPH ⇌ a cis,cis-delta13,25-3-hydroxyC44:2-[acp] + NADP(+) | intracellular | 1.1.1.100 | MetaCyc_GHES_668_MONOMER | -
MNXR23892_i | H(+) + a 3-oxo-cis-vaccenoyl-[acp] + NADPH ⇌ a (R)-3-hydroxy-cis-vaccenoyl-[acp] + NADP(+) | intracellular | 1.1.1.100 | MetaCyc_GHES_668_MONOMER | -
MNXR23893_i | a (R)-3-hydroxy-cis-vaccenoyl-[acp] ⇌ a cis-vaccen-2-enoyl-[acp] + H2O | intracellular | 4.2.1.59 | - | -
MNXR20965_i | H(+) + a 3-oxo-cis-Δ7-tetradecenoyl-[acp] + NADPH ⇌ a 3R-hydroxy cis Δ7-tetradecenoyl-[acp] + NADP(+) | intracellular | 1.1.1.100 | MetaCyc_GHES_668_MONOMER | -
MNXR20966_i | a 3R-hydroxy cis Δ7-tetradecenoyl-[acp] ⇌ a trans-Δ3-cis-Δ7-tetradecenoyl-[acp] + H2O | intracellular | 4.2.1.59 | - | -
MNXR64085_i | H(+) + a cis,cis-delta11,29-3-oxo-C48:2-[acp] + NADPH ⇌ a cis,cis-delta11,29-3-hydroxy C48:2-[acp] + NADP(+) | intracellular | 1.1.1.100 | MetaCyc_GHES_668_MONOMER | -
MNXR64074_i | H(+) + a cis,cis-delta21,39-3-oxo-C58:2-[acp] + NADPH ⇌ a cis,cis-delta21,39-3-hydroxyC58:2-[acp] + NADP(+) | intracellular | 1.1.1.100 | MetaCyc_GHES_668_MONOMER | -
MNXR64040_i | H(+) + a cis,cis-delta7,19-3-oxo-C38:2-[acp] + NADPH ⇌ a cis,cis-delta7,19-3-hydroxyC38:2-[acp] + NADP(+) | intracellular | 1.1.1.100 | MetaCyc_GHES_668_MONOMER | -
MNXR21510_i | H(+) + a 3-oxo-pimelyl-[acp] methyl ester + NADPH ⇌ a 3R-hydroxypimelyl-[acp] methyl ester + NADP(+) | intracellular | 1.1.1.100 | MetaCyc_GHES_668_MONOMER | -
MNXR21511_i | a 3R-hydroxypimelyl-[acp] methyl ester ⇌ an enoylpimelyl-[acp] methyl ester + H2O | intracellular | 4.2.1.59 | - | -
MNXR64091_i | H(+) + a cis,cis-delta19,31-3-oxo-C50:2-[acp] + NADPH ⇌ a cis,cis-delta19,31-3-hydroxyC50:2-[acp] + NADP(+) | intracellular | 1.1.1.100 | MetaCyc_GHES_668_MONOMER | -
MNXR24442_i | NADPH + a 3-oxo-behenoyl-[acp] ⇌ NADP(+) + a (R)-3-hydroxybehenoyl-[acp] | intracellular | 1.1.1.100 | MetaCyc_GHES_668_MONOMER | -
MNXR24505_i | H2O + a trans-docos-2-enoyl-[acp] ⇌ a (R)-3-hydroxybehenoyl-[acp] | intracellular | 4.2.1.- | - | -
MNXR64024_i | H(+) + a cis,cis-delta5,23-3-oxo-C42:2-[acp] + NADPH ⇌ a cis,cis-delta5,23-3-hydroxyC42:2-[acp] + NADP(+) | intracellular | 1.1.1.100 | MetaCyc_GHES_668_MONOMER | -
MNXR64017_i | H(+) + a cis,cis-delta15,33-3-oxo-C52:2-[acp] + NADPH ⇌ a cis,cis-delta15,33-3-hydroxy C52:2-[acp] + NADP(+) | intracellular | 1.1.1.100 | MetaCyc_GHES_668_MONOMER | -
MNXR64080_i | H(+) + a cis-delta5-3-oxo-C24:1-[acp] + NADPH ⇌ a cis-delta5-3-hydroxyC24:1-[acp] + NADP(+) | intracellular | 1.1.1.100 | MetaCyc_GHES_668_MONOMER | -
MNXR64056_i | H(+) + a cis,cis-delta7,25-3-oxo-C44:2-[acp] + NADPH ⇌ a cis,cis-delta7,25-3-hydroxyC44:2-[acp] + NADP(+) | intracellular | 1.1.1.100 | MetaCyc_GHES_668_MONOMER | -
MNXR62742_i | H(+) + NADPH + a 3-oxo-docosapentaenoyl [acp] ⇌ NADP(+) + 3R-hydroxy-docosapentaenoyl [acp] | intracellular | 1.1.1.100 | MetaCyc_GHES_668_MONOMER | -
MNXR20969_i | H(+) + a 3-oxo-cis-Δ9-hexadecenoyl-[acp] + NADPH ⇌ a 3R-hydroxy cis Δ9-hexadecenoyl-[acp] + NADP(+) | intracellular | 1.1.1.100 | MetaCyc_GHES_668_MONOMER | -
MNXR20970_i | a 3R-hydroxy cis Δ9-hexadecenoyl-[acp] ⇌ a trans-Δ3-cis-Δ9-hexadecenoyl-[acp] + H2O | intracellular | 4.2.1.59 | - | -
MNXR23864_i | H(+) + NADPH + a 3-oxo-hexanoyl-[acp] ⇌ an (R)-3-hydroxyhexanoyl-[acp] + NADP(+) | intracellular | 1.1.1.100 | MetaCyc_GHES_668_MONOMER | -
MNXR23865_i | H2O + a trans hex-2-enoyl-[acp] ⇌ an (R)-3-hydroxyhexanoyl-[acp] | intracellular | 4.2.1.59 | - | -
MNXR62733_i | H(+) + NADPH + 3-oxo-eicosatrienoyl-CoA ⇌ NADP(+) + 3-hydroxy-eicosatrienoyl-CoA | intracellular | 1.1.1.100 | MetaCyc_GHES_668_MONOMER | -
MNXR23861_i | H(+) + NADPH + an acetoacetyl-[acp] ⇌ NADP(+) + a (R)-3-hydroxybutanoyl-[acp] | intracellular | 1.1.1.100 | MetaCyc_GHES_668_MONOMER | -
MNXR20006_i | H2O + a crotonyl-[acp] ⇌ a (R)-3-hydroxybutanoyl-[acp] | intracellular | 4.2.1.59 | - | -
MNXR64075_i | H(+) + a cis,cis-delta11,23-3-oxo-C42:2-[acp] + NADPH ⇌ a cis,cis-delta11,23-3-hydroxyC42:2-[acp] + NADP(+) | intracellular | 1.1.1.100 | MetaCyc_GHES_668_MONOMER | -
MNXR23874_i | H(+) + NADPH + a 3-oxo-dodecanoyl-[acp] ⇌ a (R)-3-hydroxydodecanoyl-[acp] + NADP(+) | intracellular | 1.1.1.100 | MetaCyc_GHES_668_MONOMER | -
MNXR23875_i | H2O + a trans dodec-2-enoyl-[acp] ⇌ a (R)-3-hydroxydodecanoyl-[acp] | intracellular | 4.2.1.59 | - | -
MNXR64058_i | H(+) + a cis,cis-delta5,17-3-oxo-C36:2-[acp] + NADPH ⇌ a cis,cis-delta5,17-3-hydroxyC36:2[acp] + NADP(+) | intracellular | 1.1.1.100 | MetaCyc_GHES_668_MONOMER | -
MNXR64025_i | H(+) + a cis,cis-delta17,35-3-oxo-C54:2-[acp] + NADPH ⇌ a cis,cis-delta17,35-3-hydroxyC54:2-[acp] + NADP(+) | intracellular | 1.1.1.100 | MetaCyc_GHES_668_MONOMER | -
MNXR23871_i | H(+) + NADPH + a 3-oxo-decanoyl-[acp] ⇌ NADP(+) + an (R)-3-hydroxydecanoyl-[acp] | intracellular | 1.1.1.100 | MetaCyc_GHES_668_MONOMER | -
MNXR20342_i | H2O + a trans-Δ2-decenoyl-[acp] ⇌ an (R)-3-hydroxydecanoyl-[acp] | intracellular | 4.2.1.59 | - | -
MNXR64037_i | H(+) + a cis,cis-delta9,21-3-oxo-C40:2-[acp] + NADPH ⇌ a cis,cis-delta9,21-3-hydroxyC40:2-[acp] + NADP(+) | intracellular | 1.1.1.100 | MetaCyc_GHES_668_MONOMER | -
MNXR23868_i | H(+) + NADPH + a 3-oxo-octanoyl-[acp] ⇌ a (R)-3-hydroxyoctanoyl-[acp] + NADP(+) | intracellular | 1.1.1.100 | MetaCyc_GHES_668_MONOMER | -
MNXR20007_i | H2O + a trans oct-2-enoyl-[acp] ⇌ a (R)-3-hydroxyoctanoyl-[acp] | intracellular | 4.2.1.59 | - | -
MNXR64011_i | H(+) + a cis,cis-delta13,31-3-oxo-C50:2-[acp] + NADPH ⇌ a cis,cis-delta13,31-3-hydroxy C50:2-[acp] + NADP(+) | intracellular | 1.1.1.100 | MetaCyc_GHES_668_MONOMER | -
MNXR24130_i | H(+) + a 3-oxo-cis-Δ5-dodecenoyl-[acp] + NADPH ⇌ a 3R-hydroxy cis Δ5-dodecenoyl-[acp] + NADP(+) | intracellular | 1.1.1.100 | MetaCyc_GHES_668_MONOMER | -
MNXR24131_i | a trans-Δ3-cis-Δ5-dodecenoyl-[acp] + H2O ⇌ a 3R-hydroxy cis Δ5-dodecenoyl-[acp] | intracellular | 4.2.1.59 | - | -
MNXR23878_i | H(+) + NADPH + a 3-oxo-myristoyl-[acp] ⇌ NADP(+) + an (3R)-3-hydroxymyristoyl-[acp] | intracellular | 1.1.1.100 | MetaCyc_GHES_668_MONOMER | -
MNXR64073_i | H(+) + a cis,cis-delta9,27-3-oxo-C46:2-[acp] + NADPH ⇌ a cis,cis-delta9,27-3-hydroxyC46:2-[acp] + NADP(+) | intracellular | 1.1.1.100 | MetaCyc_GHES_668_MONOMER | -
MNXR64065_i | H(+) + a cis,cis-delta15,27-3-oxo-C46:2-[acp] + NADPH ⇌ a cis,cis-delta15,27-3-hydroxyC46:2-[acp] + NADP(+) | intracellular | 1.1.1.100 | MetaCyc_GHES_668_MONOMER | -
MNXR64059_i | H(+) + a cis,cis-delta19,37-3-oxo-C56:2-[acp] + NADPH ⇌ a cis,cis-delta19,37-3-hydroxy-C56:2-[acp] + NADP(+) | intracellular | 1.1.1.100 | MetaCyc_GHES_668_MONOMER | -
MNXR23888_i | H(+) + a 3-oxo-petroslinoyl-[acp] + NADPH ⇌ a (R)-3-hydroxypetroselinoyl-[acp] + NADP(+) | intracellular | 1.1.1.100 | MetaCyc_GHES_668_MONOMER | -
MNXR23889_i | a petrosel-2-enoyl-[acp] + H2O ⇌ a (R)-3-hydroxypetroselinoyl-[acp] | intracellular | 4.2.1.- | - | -
MNXR19616_i | H(+) + NADPH + a 3-oxoacyl-[acp] ⇌ NADP(+) + a (3R)-3-hydroxyacyl-[acyl-carrier protein] | intracellular | 1.1.1.100 | MetaCyc_GHES_668_MONOMER | -
MNXR19611_i | H2O + a trans-2-enoyl-[acyl-carrier protein] ⇌ a (3R)-3-hydroxyacyl-[acyl-carrier protein] | intracellular | 4.2.1.59 | MetaCyc_GHES_537_MONOMER or MetaCyc_GHES_2570_MONOMER | -
MNXR21506_i | H(+) + a 3-oxo-glutaryl-[acp] methyl ester + NADPH ⇌ a 3R-hydroxyglutaryl-[acp] methyl ester + NADP(+) | intracellular | 1.1.1.100 | - | -
MNXR21507_i | a 3R-hydroxyglutaryl-[acp] methyl ester ⇌ an enoylglutaryl-[acp] methyl ester + H2O | intracellular | 4.2.1.59 | - | -
MNXR3146_i | H(+) + (S)-2-hydroxy-2-ethyl-3-oxobutanoate + NADPH ⇌ (2R,3R)-2,3-dihydroxy-3-methylpentanoate + NADP(+) | intracellular | 1.1.1.86 | MetaCyc_GHES_2445_MONOMER | -
MNXR62989_i | H(+) + NADPH + 3-oxo-docosapentaenoyl-CoA ⇌ NADP(+) + 3-hydroxy-docosapentaenoyl-CoA | intracellular | 1.1.1.100 | MetaCyc_GHES_668_MONOMER | -
MNXR9994_i | H(+) + 3alpha,12alpha-dihydroxy-7-oxo-5beta-cholanate + NADPH ⇌ 7-epicholate + NADP(+) | intracellular | 1.1.1.201 | - | -
MNXR6898_i: 12beta-hydroxysteroid:NADP+ 12-oxidoreductase | H(+) + 3alpha,7alpha-dihydroxy-12-oxo-5beta-cholanate + NADPH ⇌ 3alpha,7alpha,12beta-trihydroxy-5beta-cholanate + NADP(+) | intracellular | 1.1.1.238 | - | -
MNXR7088_i: 3alpha,7alpha,12alpha-trihydroxy-5beta-cholanate:NADP+ 12-oxidoreductase | H(+) + 3alpha,7alpha-dihydroxy-12-oxo-5beta-cholanate + NADPH ⇌ cholate + NADP(+) | intracellular | 1.1.1.176 | - | -
MNXR21502_i | H(+) + NADH(2-) + 3-dehydrocholate ⇌ cholate + NAD(+) | intracellular | 1.1.1.- | - | -
MNXR6858_i: 3alpha,7alpha,12alpha-Trihydroxy-5beta-cholanate:NAD+ 7-oxidoreductase | H(+) + NADH(2-) + 3alpha,12alpha-dihydroxy-7-oxo-5beta-cholanate ⇌ cholate + NAD(+) | intracellular | 1.1.1.159 | MetaCyc_GHES_549_MONOMER | -
MNXR23951_i | H(+) + NADH(2-) + a trans-Δ2-decenoyl-[acp] ⇌ a decanoyl-[acp] + NAD(+) | intracellular | 1.3.1.9 | - | -
MNXR37883_i | CO(2) + a 3-oxo-dodecanoyl-[acp] + holo-[acyl-carrier protein] ⇌ a decanoyl-[acp] + a malonyl-[acp] | intracellular | 2.3.1.41 | MetaCyc_GHES_531_MONOMER or MetaCyc_GHES_546_MONOMER or MetaCyc_GHES_548_MONOMER | -
MNXR63795_i | H(+) + a decanoyl-[acp] + malonyl-CoA ⇌ CoA + CO(2) + a 3-oxo-dodecanoyl-[acp] | intracellular | 2.3.1.41 | MetaCyc_GHES_531_MONOMER or MetaCyc_GHES_546_MONOMER or MetaCyc_GHES_548_MONOMER or MetaCyc_GHES_669_MONOMER | -
MNXR63794_i | H(+) + an octanoyl-[acp] + malonyl-CoA ⇌ CoA + CO(2) + a 3-oxo-decanoyl-[acp] | intracellular | 2.3.1.41 | MetaCyc_GHES_531_MONOMER or MetaCyc_GHES_546_MONOMER or MetaCyc_GHES_548_MONOMER or MetaCyc_GHES_669_MONOMER | -
MNXR37882_i | CO(2) + a 3-oxo-decanoyl-[acp] + holo-[acyl-carrier protein] ⇌ an octanoyl-[acp] + a malonyl-[acp] | intracellular | 2.3.1.41 | - | -
MNXR23950_i | H(+) + NADH(2-) + a trans oct-2-enoyl-[acp] ⇌ an octanoyl-[acp] + NAD(+) | intracellular | 1.3.1.9 | - | -
MNXR62757_i | holo-[acyl-carrier protein] + a [glycine-cleavage complex H protein] N6-octanoyl-L-lysine ⇌ an octanoyl-[acp] + glycine cleavage system lipoyl carrier | intracellular | 2.3.1.181 | MetaCyc_GHES_2875_MONOMER | -
MNXR23949_i | H(+) + NADH(2-) + a trans hex-2-enoyl-[acp] ⇌ a hexanoyl-[acp] + NAD(+) | intracellular | 1.3.1.9 | - | -
MNXR63793_i | H(+) + a hexanoyl-[acp] + malonyl-CoA ⇌ CoA + CO(2) + a 3-oxo-octanoyl-[acp] | intracellular | 2.3.1.41 | MetaCyc_GHES_531_MONOMER or MetaCyc_GHES_546_MONOMER or MetaCyc_GHES_548_MONOMER or MetaCyc_GHES_669_MONOMER | -
MNXR37881_i | CO(2) + a 3-oxo-octanoyl-[acp] + holo-[acyl-carrier protein] ⇌ a malonyl-[acp] + a hexanoyl-[acp] | intracellular | 2.3.1.41 | - | -
MNXR64038_i | a cis-docos-3-enoyl-[acp] + a malonyl-[acp] ⇌ a cis-delta5-3-oxo-C24:1-[acp] + CO(2) + holo-[acyl-carrier protein] | intracellular | 2.3.1.41 | MetaCyc_GHES_669_MONOMER | -
MNXR61508_i | CO(2) + a 3-oxoacyl-[acp] + holo-[acyl-carrier protein] ⇌ a malonyl-[acp] + acyl-[acyl-carrier protein] | intracellular | 2.3.1.41 | MetaCyc_GHES_531_MONOMER or MetaCyc_GHES_546_MONOMER or MetaCyc_GHES_548_MONOMER or MetaCyc_GHES_669_MONOMER | -
MNXR24531_i | CoA + CO(2) + a 3-oxo-behenoyl-[acp] ⇌ icosanoyl-CoA(4-) + a malonyl-[acp] | intracellular | 2.3.1.41 | MetaCyc_GHES_531_MONOMER or MetaCyc_GHES_546_MONOMER or MetaCyc_GHES_548_MONOMER or MetaCyc_GHES_666_MONOMER or MetaCyc_GHES_669_MONOMER | -
MNXR47463_i | CO(2) + an acetoacetyl-[acp] + holo-[acyl-carrier protein] ⇌ acetyl-[acyl-carrier protein] + a malonyl-[acp] | intracellular | 2.3.1.41 | MetaCyc_GHES_531_MONOMER or MetaCyc_GHES_546_MONOMER or MetaCyc_GHES_548_MONOMER or MetaCyc_GHES_666_MONOMER | -
MNXR64018_i | a cis-delta19-C38:1-[acp] + a malonyl-[acp] ⇌ a cis-delta21-3-oxo-C40:1-[acp] + CO(2) + holo-[acyl-carrier protein] | intracellular | 2.3.1.41 | MetaCyc_GHES_531_MONOMER or MetaCyc_GHES_546_MONOMER or MetaCyc_GHES_548_MONOMER | -
MNXR37880_i | CO(2) + a 3-oxo-hexanoyl-[acp] + holo-[acyl-carrier protein] ⇌ a butyryl-[acp] + a malonyl-[acp] | intracellular | 2.3.1.41 | MetaCyc_GHES_531_MONOMER or MetaCyc_GHES_546_MONOMER or MetaCyc_GHES_548_MONOMER | -
MNXR23948_i | H(+) + NADH(2-) + a crotonyl-[acp] ⇌ a butyryl-[acp] + NAD(+) | intracellular | 1.3.1.9 | - | -
MNXR63792_i | H(+) + a butyryl-[acp] + malonyl-CoA ⇌ CoA + CO(2) + a 3-oxo-hexanoyl-[acp] | intracellular | 2.3.1.41 | MetaCyc_GHES_531_MONOMER or MetaCyc_GHES_546_MONOMER or MetaCyc_GHES_548_MONOMER or MetaCyc_GHES_669_MONOMER | -
MNXR63796_i | H(+) + a dodecanoyl-[acp] + malonyl-CoA ⇌ CoA + CO(2) + a 3-oxo-myristoyl-[acp] | intracellular | 2.3.1.41 | MetaCyc_GHES_531_MONOMER or MetaCyc_GHES_546_MONOMER or MetaCyc_GHES_548_MONOMER or MetaCyc_GHES_669_MONOMER | -
MNXR64033_i | a cis-delta7-C26:1-[acp] + a malonyl-[acp] ⇌ a cis-delta9-3-oxo-C28:1-[acp] + CO(2) + holo-[acyl-carrier protein] | intracellular | 2.3.1.41 | MetaCyc_GHES_531_MONOMER or MetaCyc_GHES_546_MONOMER or MetaCyc_GHES_548_MONOMER | -
MNXR37202_i | (KDO)2-(palmitoleoyl-myristoyl)-lipid A + holo-[acyl-carrier protein] ⇌ a myristoyl-[acp] + (KDO)2-(palmitoleoyl)-lipid IVA | intracellular | 2.3.1.- | - | -
MNXR37201_i | holo-[acyl-carrier protein] + Kdo2-lipid A(6-) ⇌ (KDO)2-(lauroyl)-lipid IVA + a myristoyl-[acp] | intracellular | 2.3.1.- | - | -
MNXR36854_i | H2O + an oleoyl-[acp] ⇌ oleate + holo-[acyl-carrier protein] | intracellular | 3.1.2.14 | - | -
MNXR37931_i | a cis-Δ3-decenoyl-[acp] + a malonyl-[acp] ⇌ a 3-oxo-cis-Δ5-dodecenoyl-[acp] + CO(2) + holo-[acyl-carrier protein] | intracellular | - | MetaCyc_GHES_666_MONOMER | -
MNXR62017_i | H(+) + holo-[acyl-carrier protein] + malonyl-CoA ⇌ CoA + a malonyl-[acp] | intracellular | 2.3.1.39 | - | -
MNXR37479_i | intracellular S0 + holo-[acyl-carrier protein] ⇌ a perthiol + intracellular S0 | intracellular | - | - | -
MNXR37480_i | a DsrEFH complex + a perthiol ⇌ [DsrEFH complex] persulfide + holo-[acyl-carrier protein] | intracellular | - | - | -
MNXR21810_i | a DsrEFH complex + [DsrC] persulfide ⇌ [DsrEFH complex] persulfide + a DsrC sulfur carrier protein | intracellular | - | - | -
MNXR21792_i | a DsrC protein with an intramolecular disulfide bond ⇌ a DsrC sulfur carrier protein | intracellular | - | - | -
MNXR21790_i | 3 H2O + [DsrC] persulfide ⇌ HSO(3)(-) + a DsrC sulfur carrier protein | intracellular | 1.8.99.1 | MetaCyc_GHES_799_MONOMER | -
MNXR15807_i: O3-acetyl-L-serine:thiosulfate 2-amino-2-carboxyethyltransferase (reducing, L-cysteine-forming) | H(+) + thioredoxin + trioxidosulfanidosulfate(1-) + O-acetyl-L-serine zwitterion ⇌ thioredoxin disulfide + acetate + L-cysteine zwitterion + HSO(3)(-) | intracellular | 2.5.1.47, 2.5.1.49, 4.2.99.8 | Desal_0136 | -
MNXR1171_i: citrate oxaloacetate-lyase (forming acetate from the pro-S carboxymethyl group of citrate) | citrate ⇌ acetate + oxaloacetate | intracellular | 4.1.3.6 | Desal_0827 | -
MNXR15376_i: O3-Acetyl-L-serine acetate-lyase (adding hydrogen sulfide) | 2 H(+) + acetate + L-selenocysteine zwitterion ⇌ H(+) + O-acetyl-L-serine zwitterion + hydrogen selenide | intracellular | 2.5.1.47 | MetaCyc_GHES_143_MONOMER or MetaCyc_GHES_2932_MONOMER | -
MNXR32316_i | H(+) + S-adenosyl-L-homocysteine + acetate + precorrin-6A ⇌ precorrin-5(8-) + S-adenosyl-L-methionine + H2O | intracellular | 2.1.1.152 | MetaCyc_GHES_2352_MONOMER | -
MNXR24120_i | 2 H(+) + an epoxyqueuosine34 in tRNA + adenine + L-methionine zwitterion ⇌ a 7-aminomethyl-7-deazaguanosine34 in tRNA + S-adenosyl-L-methionine | intracellular | 2.4.99.17 | MetaCyc_GHES_3935_MONOMER | -
MNXR63854_i | 7-ammoniomethyl-7-deazaguanine + a guanine34 in tRNA ⇌ a 7-aminomethyl-7-deazaguanosine34 in tRNA + guanine | intracellular | 2.4.2.29 | MetaCyc_GHES_2554_MONOMER | -
MNXR24172_i | H2O + guanosine ⇌ aldehydo-D-ribose + guanine | intracellular | 3.2.2.1 | - | -
MNXR62118_i | H(+) + ADP + D-ribose 5-phosphate ⇌ aldehydo-D-ribose + ATP | intracellular | 2.7.1.15 | MetaCyc_GHES_2603_MONOMER | -
MNXR20082_i | H2O + adenosine ⇌ adenine + aldehydo-D-ribose | intracellular | 3.2.2.7 | - | -
MNXR5507_i | H2O + cytidine ⇌ aldehydo-D-ribose + cytosine | intracellular | 3.2.2.- | - | -
MNXR6175_i | H2O + uridine ⇌ uracil + aldehydo-D-ribose | intracellular | 3.2.2.3 | - | -
MNXR24255_i | beta-D-ribose ⇌ aldehydo-D-ribose | intracellular | - | - | -
MNXR62085_i | H(+) + queuine + a guanine34 in tRNA ⇌ guanine + queuosine at position 34 of a tRNA | intracellular | 2.4.2.29 | MetaCyc_GHES_2554_MONOMER | -
MNXR49556_i | an epoxyqueuosine34 in tRNA ⇌ queuosine at position 34 of a tRNA | intracellular | - | - | -
MNXR49698_i | S-adenosyl-L-homocysteine + a methylated methyl acceptor ⇌ S-adenosyl-L-methionine + a demethylated methyl acceptor | intracellular | 2.1.1.- | - | -
RXN-13826 | precorrin-7: C44H52N4O14 + S-adenosyl-L-methionine ⇌ precorrin-8X(7-) + S-adenosyl-L-homocysteine + 2 H(+) | intracellular | - | MetaCyc_GHES_272_MONOMER | -
RXN-13824 | precorrin-6B + S-adenosyl-L-methionine ⇌ precorrin-7: C44H52N4O14 + S-adenosyl-L-homocysteine + CO(2) + 3 H(+) | intracellular | - | MetaCyc_GHES_272_MONOMER | -
MNXR37817_i | S-adenosyl-L-homocysteine + cobalt-precorrin-5A ⇌ S-adenosyl-L-methionine + cobalt-precorrin-4 | intracellular | 2.1.1.133 | MetaCyc_GHES_271_MONOMER | -